# Two-component system - Saccharolobus islandicus HVE10/4
KEGG pathway sih02020
Organism: Saccharolobus islandicus HVE10/4 (Prokaryotes > Archaea > Thermoproteota > Saccharolobus)
Genes are placed on KEGG's reference pathway by orthology. The organism may not use every step.
Class: Environmental Information Processing > Signal transduction

Two-component signal transduction systems enable bacteria to sense, respond, and adapt to changes in their environment or in their intracellular state. Each two-component system consists of a sensor protein-histidine kinase (HK) and a response regulator (RR). In the prototypical two-component pathway, the sensor HK phosphorylates its own conserved His residue in response to a signal(s) in the environment. Subsequently, the phosphoryl group of HK is transferred onto a specific Asp residue on the RR. The activated RR can then effect changes in cellular physiology, often by regulating gene expression. Two-component pathways thus often enable cells to sense and respond to stimuli by inducing changes in transcription.

Interactions and regulation (reference wiring, genes placed by orthology)
- Hydrogen is linked to the complex of SiH_0909 [hupU] + SiH_0915 [hupV]/SiH_0910 [hupV] (relation type not given).

Genes
- SiH_0934: Citryl-CoA lyase [K01644; EC 4.1.3.34]
- SiH_1862: triphosphoribosyl-dephospho-CoA protein [K05966; EC 2.4.2.52]
- SiH_2382: Malate dehydrogenase (oxaloacetate-decarboxylating) (NADP(+)) [K00027; EC 1.1.1.38]
- SiH_0238: glutamine synthetase catalytic region [K01915; EC 6.3.1.2]
- SiH_1713: glutamine synthetase, type I [K01915; EC 6.3.1.2]
- SiH_2707: Glutamate--ammonia ligase [K01915; EC 6.3.1.2]
- SiH_0179: acetyl-CoA acetyltransferase [K00626; EC 2.3.1.9]
- SiH_0621: Propanoyl-CoA C-acyltransferase [K00626; EC 2.3.1.9]
- SiH_0622: acetyl-CoA acetyltransferase [K00626; EC 2.3.1.9]
- SiH_2378: Thiolase [K00626; EC 2.3.1.9]
- SiH_2640: propanoyl-CoA C-acyltransferase [K00626; EC 2.3.1.9]
- SiH_1553: acetyl-CoA C-acetyltransferase (acetoacetyl-CoAthiolase) (AcaB-1) [K00626; EC 2.3.1.9]
- SiH_2561: Propanoyl-CoA C-acyltransferase [K00626; EC 2.3.1.9]
- SiH_0909: NADH ubiquinone oxidoreductase, 20 kDa subunit [K23548; EC 1.12.99.6]
- SiH_0915: coenzyme F420-reducing hydrogenase alpha subunit-like protein [K23549; EC 1.12.99.6]
- SiH_0910: nickel-dependent hydrogenase, large subunit [K23549; EC 1.12.99.6]
- SiH_0891: hydrogenase (NiFe) small subunit HydA [K06282; EC 1.12.99.6]
- SiH_0920: nickel-dependent hydrogenase small subunit [K06282; EC 1.12.99.6]
- SiH_0892: [NiFe] hydrogenase large subunit, HyaB [K06281; EC 1.12.99.6]
- SiH_0921: Ni Fe-hydrogenase I large subunit-like protein [K06281; EC 1.12.99.6]
